# Two-component system - Pseudomonas sp. UW4
KEGG pathway ppuu02020
Organism: Pseudomonas sp. UW4 (Prokaryotes > Bacteria > other Gammaproteobacteria > Pseudomonas)
Projected from a reference pathway through KEGG orthologs, so not all of it need apply to this organism.
Class: Environmental Information Processing > Signal transduction

Interactions and regulation (reference wiring, genes placed by orthology)
* Orthophosphate is linked to phoR (relation type not given).
* phoR activates phoB by phosphorylation.
* Magnesium cation is linked to phoQ (relation type not given).
* phoQ activates phoP by phosphorylation.
* Polymyxin B is linked to phoQ (relation type not given).
* Potassium cation is linked to envZ (relation type not given).
* envZ activates ompR by phosphorylation.
* rstB activates rstA by phosphorylation.
* creC activates creB by phosphorylation.
* PputUW4_03930 [cpxR] induces expression of PputUW4_01281 [degP].
* csrA2/csrA1/csrA3 induces expression of gacS.
* gacS activates gacA by phosphorylation.
* Copper is linked to czcS/cinS/PputUW4_04494 [cusS] (relation type not given).
* czcS/cinS/PputUW4_04494 [cusS] activates czcR/cinR/PputUW4_04493 [cusR] by phosphorylation.
* PputUW4_01449 [evgS]/PputUW4_01581 [evgS] activates PputUW4_04400 [evgA]/PputUW4_01580 [evgA]/PputUW4_01450 [evgA] by phosphorylation.
* L-Noradrenaline/L-Adrenaline activates PputUW4_02689 [qseC]/PputUW4_01498 [qseC].
* PputUW4_02689 [qseC]/PputUW4_01498 [qseC] activates qseB/PputUW4_02690 [qseB] by phosphorylation.
* qseB/PputUW4_02690 [qseB] induces expression of PputUW4_03887 [fliC], fliA and motA2/motA1.
* Potassium cation activates kdpD.
* kdpD activates kdpE by phosphorylation.
* kdpE induces expression of kdpA, kdpB, kdpC and PputUW4_01390 [kdpF].
* PputUW4_01272 [tctE] activates tctD by phosphorylation.
* tctD induces expression of PputUW4_01268 [tctA]/PputUW4_02051 [tctA]/PputUW4_03999 [tctA], tctB/PputUW4_02050 [tctB]/PputUW4_03998 [tctB] and tctC/PputUW4_02049 [tctC]/PputUW4_03997 [tctC].
* Nitrogen is linked to ntrB (relation type not given).
* ntrB activates ntrC by phosphorylation.
* ntrC induces expression of glnA5 group (glnA5, glnA6, puuA, glnA3, glnA4, glnA1, glnA2, PputUW4_02765 [glnA], PputUW4_01296 [glnA]).
* Succinate/(S)-Malate/L-Aspartate is linked to PputUW4_00232 [dctB]/PputUW4_04342 [dctB] (relation type not given).
* PputUW4_00232 [dctB]/PputUW4_04342 [dctB] activates PputUW4_00231 [dctD]/PputUW4_04343 [dctD] by phosphorylation.
* PputUW4_00231 [dctD]/PputUW4_04343 [dctD] induces expression of dctA3 group (dctA3, dctA2, dctA1, PputUW4_02987 [dctA]).
* kinB activates algB by phosphorylation.
* algB induces expression of algD.
* The complex of pilR + rpoN induces expression of pilA.
* L-Noradrenaline/L-Adrenaline is linked to PputUW4_02689 [qseC]/PputUW4_01498 [qseC] (relation type not given).
* The complex of pilJ + pilL + pilI activates pilG and pilH by phosphorylation.
* The complex of cheA + aer group (aer, PputUW4_00576 [mcp], PputUW4_04549 [mcp], PputUW4_00629 [mcp], PputUW4_02226 [mcp], PputUW4_04593 [mcp], PputUW4_00716 [mcp], PputUW4_01613 [mcp], PputUW4_01615 [mcp], PputUW4_04081 [mcp], PputUW4_02571 [mcp], PputUW4_04207 [mcp], PputUW4_00294 [mcp], PputUW4_00300 [mcp], PputUW4_00317 [mcp], PputUW4_01899 [mcp], PputUW4_02634 [mcp], PputUW4_04230 [mcp], PputUW4_01939 [mcp], PputUW4_04270 [mcp], PputUW4_00385 [mcp], PputUW4_04319 [mcp]) + cheW1/cheW2 activates cheY2, cheB/PputUW4_02523 [cheB] and cheV1/cheV3/cheV2 by phosphorylation.
* cheB/PputUW4_02523 [cheB] inhibits aer group by demethylation.
* cheR/PputUW4_02522 [cheR] activates aer group by methylation.
* The complex of wspA + wspB/wspD + wspE activates wspR and wspF by phosphorylation.
* wspF inhibits wspA by demethylation.
* wspR is linked to 3',5'-Cyclic diGMP (relation type not given).
* Fe-enterobactin is linked to PputUW4_04110 [pfeS] (relation type not given).
* PputUW4_04110 [pfeS] activates PputUW4_04111 [pfeR] by phosphorylation.
* wspC activates wspA by methylation.
* algR induces expression of algD.
* PputUW4_03882 [flrA] induces expression of PputUW4_03881 [flrB].
* PputUW4_03881 [flrB] activates atoC by phosphorylation.
* rpoN induces expression of PputUW4_03881 [flrB].
* rpoN induces expression of PputUW4_01019 [aauS].
* PputUW4_01019 [aauS] activates PputUW4_01018 [aauR] by phosphorylation.
* PputUW4_01018 [aauR] induces expression of ansB, PputUW4_01020 [gltL], PputUW4_01021 [gltK], PputUW4_01022 [gltJ] and PputUW4_01023 [gltI].
* L-Glutamate is linked to PputUW4_01019 [aauS] (relation type not given).
* PputUW4_00748 [regB] activates PputUW4_00749 [regA] by phosphorylation.
* PputUW4_00749 [regA] induces expression of PputUW4_01878 [CYC]/PputUW4_04365 [CYC], petA, petB, petC, ccoN1/ccoN2, ccoO1/ccoO2, ccoQ1/ccoQ2, ccoP1/ccoP2, cydA1/cydA2 and cydB1/cydB2.
* PputUW4_01445 [sagS] activates PputUW4_03871 [hptB] by phosphorylation.
* PputUW4_03871 [hptB] activates PputUW4_03872 [hsbR] by phosphorylation.
* PputUW4_03872 [hsbR] inhibits PputUW4_03873 [hsbA] by phosphorylation.
* PputUW4_03873 [hsbA] inhibits flgM.
* flgM inhibits fliA.
* PputUW4_04098 [two-component system, sensor histidine kinase] activates PputUW4_03871 [hptB] by phosphorylation.
* PputUW4_02954 [two-component system, sensor histidine kinase] activates PputUW4_03871 [hptB] by phosphorylation.

Genes
* phoR (PputUW4_05355): phosphate regulon sensor protein PhoR [K07636; EC 2.7.13.3]
* phoB (PputUW4_05354): phosphate regulon transcriptional regulatory protein PhoB [K07657]
* phoD1 (PputUW4_00393): phosphodiesterase/alkaline phosphatase D-like protein [K01113; EC 3.1.3.1]
* phoD2 (PputUW4_00722): putative exported alkaline phosphatase [K01113; EC 3.1.3.1]
* PputUW4_01771: OmpA/MotB domain-containing protein [K02040]
* pstS (PputUW4_05364): phosphate binding protein [K02040]
* phoQ (PputUW4_04127): sensor histidine kinase PhoQ [K07637; EC 2.7.13.3]
* phoP (PputUW4_04128): DNA-binding response regulator PhoP [K07660]
* envZ (PputUW4_00206): osmolarity sensor protein [K07638; EC 2.7.13.3]
* ompR (PputUW4_00205): osmolarity response regulator [K07659]
* PputUW4_03930: two component transcriptional regulator [K07662]
* rstB (PputUW4_04131): sensor histidine kinase [K07639; EC 2.7.13.3]
* rstA (PputUW4_04132): DNA-binding response regulator RstA [K07661]
* PputUW4_01281: protease Do [K04771; EC 3.4.21.107]
* creC (PputUW4_05001): sensory histidine kinase CreC [K07641; EC 2.7.13.3]
* creB (PputUW4_05002): DNA-binding response regulator CreB [K07663]
* PputUW4_02813: multidrug efflux system inner membrane protein [K07799]
* PputUW4_02812: multidrug efflux system transmembrane protein [K07788]
* PputUW4_02811: multidrug efflux system transmembrane protein [K07789]
* czcS (PputUW4_02046): heavy metal sensor signal transduction histidine kinase (STHK) [K07644; EC 2.7.13.3]
* PputUW4_04494: heavy metal sensor histidine kinase [K07644; EC 2.7.13.3]
* cinS (PputUW4_03501): heavy metal sensor histidine kinase [K07644; EC 2.7.13.3]
* czcR (PputUW4_02047): two component heavy metal response transcriptional regulator [K07665]
* PputUW4_04493: DNA-binding heavy metal response regulator [K07665]
* cinR (PputUW4_03500): two component heavy metal response transcriptional regulator [K07665]
* PputUW4_02689: sensor histidine kinase [K07645; EC 2.7.13.3]
* PputUW4_01498: periplasmic sensor Signal transduction histidine kinase [K07645; EC 2.7.13.3]
* PputUW4_02690: two component transcriptional regulator [K07666]
* qseB (PputUW4_01497): two component transcriptional regulatorn QseB [K07666]
* PputUW4_03887: flagellin [K02406]
* fliA (PputUW4_03858): flagellar biosynthesis sigma factor [K02405]
* motA2 (PputUW4_03853): flagellar motor protein [K02556]
* motA1 (PputUW4_00438): flagellar motor protein MotA [K02556]
* kdpD (PputUW4_01394): osmosensitive K+ channel Signal transduction histidine kinase [K07646; EC 2.7.13.3]
* kdpE (PputUW4_01395): KDP operon transcriptional regulatory protein KdpE [K07667]
* kdpA (PputUW4_01391): potassium-transporting ATPase subunit A [K01546]
* kdpB (PputUW4_01392): potassium-transporting ATPase subunit B [K01547; EC 7.2.2.6]
* kdpC (PputUW4_01393): potassium-transporting ATPase subunit C [K01548]
* PputUW4_01390: K+-transporting ATPase subunit F [K01545]
* PputUW4_01272: periplasmic sensor signal transduction histidine kinase [K07649; EC 2.7.13.3]
* tctD (PputUW4_01271): DNA-binding response regulator TctD [K07774]
* PputUW4_01268: hypothetical protein [K07793]
* PputUW4_02051: hypothetical protein [K07793]
* PputUW4_03999: hypothetical protein [K07793]
* tctB (PputUW4_01269): tricarboxylate transport protein TctB [K07794]
* PputUW4_02050: hypothetical protein [K07794]
* PputUW4_03998: hypothetical protein [K07794]
* tctC (PputUW4_01270): tricarboxylate transport protein TctC [K07795]
* PputUW4_02049: hypothetical protein [K07795]
* PputUW4_03997: hypothetical protein [K07795]
* ctaA (PputUW4_00056): cytochrome oxidase assembly protein [K02259; EC 1.17.99.9]
* dnaA (PputUW4_00001): chromosomal replication initiator protein [K02313]
* PputUW4_01143: transmembrane acid tolerance protein [K14205; EC 2.3.2.3]
* oprD3 (PputUW4_04307): outer membrane protein D [K18093; EC 3.4.21.-]
* PputUW4_01861: D-alanyl-D-alanine dipeptidase [K08641; EC 3.4.13.22]
* PputUW4_04110: sensor histidine kinase [K19609; EC 2.7.13.3]
* PputUW4_04111: two component transcriptional regulator [K19610]
* algR (PputUW4_05276): two-component response regulator AlgR [K08083]
* algD (PputUW4_04471): GDP-mannose 6-dehydrogenase [K00066; EC 1.1.1.132]
* PputUW4_04447: LuxR family transcriptional regulator [K07687]
* gacS (PputUW4_04112): multi-sensor hybrid histidine kinase [K07678; EC 2.7.13.3]
* gacA (PputUW4_02386): DNA-binding response regulator GacA [K07689]
* csrA2 (PputUW4_03408): carbon storage regulator [K03563]
* csrA1 (PputUW4_01334): carbon storage regulator [K03563]
* csrA3 (PputUW4_04163): carbon storage regulator [K03563]
* PputUW4_01449: multi-sensor hybrid histidine kinase [K07679; EC 2.7.13.3]
* PputUW4_01581: Hpt sensor hybrid histidine kinase [K07679; EC 2.7.13.3]
* PputUW4_04400: two component LuxR family transcriptional regulator [K07690]
* PputUW4_01580: putative transcriptional regulator [K07690]
* PputUW4_01450: two component LuxR family transcriptional regulator [K07690]
* ampC (PputUW4_01636): beta-lactamase [K01467; EC 3.5.2.6]
* PputUW4_00570: PAS/PAC sensor signal transduction histidine kinase [K27076; EC 2.7.13.3]
* PputUW4_04078: hypothetical protein [K02651]
* cpaB (PputUW4_04075): Flp pilus assembly protein CpaB [K02279]
* cpaC (PputUW4_04065): Flp pilus assembly protein CpaC [K02280]
* cpaE (PputUW4_04071): Flp pilus assembly protein, ATPase CpaE [K02282]
* cpaF (PputUW4_04070): Flp pilus assembly protein, ATPase CpaF [K02283; EC 7.4.2.8]
* tadB (PputUW4_04069): Flp pilus assembly protein TadB [K12510]
* tadC (PputUW4_04068): Flp pilus assembly protein TadC [K12511]
* PputUW4_04066: TPR domain-containing protein [K27079]
* glnD (PputUW4_01086): PII uridylyl-transferase [K00990; EC 2.7.7.59]
* ntrB (PputUW4_00283): Signal transduction histidine kinase,nitrogen specific [K07708; EC 2.7.13.3]
* ntrC (PputUW4_00282): nitrogen metabolism transcriptional regulator [K07712]
* glnA5 (PputUW4_05201): glutamine synthetase [K01915; EC 6.3.1.2]
* glnA6 (PputUW4_05203): glutamine synthetase [K01915; EC 6.3.1.2]
* puuA (PputUW4_03105): glutamine synthetase [K01915; EC 6.3.1.2]
* glnA3 (PputUW4_03244): glutamine synthetase [K01915; EC 6.3.1.2]
* glnA4 (PputUW4_04145): L-glutamine synthetase [K01915; EC 6.3.1.2]
* glnA1 (PputUW4_00285): glutamine synthetase, type I [K01915; EC 6.3.1.2]
* glnA2 (PputUW4_01890): glutamine synthetase [K01915; EC 6.3.1.2]
* PputUW4_02765: glutamine synthetase [K01915; EC 6.3.1.2]
* PputUW4_01296: glutamine synthetase [K01915; EC 6.3.1.2]
* PputUW4_04628: two-component response regulator [K07713]
* PputUW4_04595: short-chain fatty acids transporter [K02106]
* atoB (PputUW4_01994): acetyl-CoA acetyltransferase [K00626; EC 2.3.1.9]
* PputUW4_01654: acetyl-CoA acetyltransferase [K00626; EC 2.3.1.9]
* PputUW4_00575: acetyl-CoA acetyltransferase [K00626; EC 2.3.1.9]
* PputUW4_03684: acetyl-CoA acetyltransferase [K00626; EC 2.3.1.9]
* PputUW4_02464: acetyl-CoA acetyltransferase [K00626; EC 2.3.1.9]
* PputUW4_01695: acetyl-CoA acetyltransferase [K00626; EC 2.3.1.9]
* PputUW4_01593: acetyl-CoA acetyltransferase [K00626; EC 2.3.1.9]
* PputUW4_00232: histidine kinase [K10125; EC 2.7.13.3]
* PputUW4_04342: sensor histidine kinase [K10125; EC 2.7.13.3]
* PputUW4_00231: sigma-54 dependent DNA-binding response regulator [K10126]
* PputUW4_04343: sigma-54 dependent DNA-binding response regulator [K10126]
* dctA3 (PputUW4_04697): C4-dicarboxylate transporter DctA [K11103]
* PputUW4_02987: sodium:dicarboxylate symporter [K11103]
* dctA2 (PputUW4_04125): C4-dicarboxylate transporter DctA [K11103]
* dctA1 (PputUW4_03375): C4-dicarboxylate transport protein [K11103]
* pilR (PputUW4_04656): two-component response regulator PilR [K02667]
* rpoN (PputUW4_00777): RNA polymerase factor sigma-54 [K03092]
* pilA (PputUW4_04640): type IV pilus protein PilA [K02650]
* kinB (PputUW4_00079): alginate biosynthesis sensor protein [K11383; EC 2.7.13.3]
* algB (PputUW4_00080): alginate biosynthesis transcriptional regulatory protein [K11384]
* PputUW4_02522: chemotaxis protein methyltransferase, CheR-like protein [K00575; EC 2.1.1.80]
* cheR (PputUW4_04138): chemotaxis protein methyltransferase CheR [K00575; EC 2.1.1.80]
* PputUW4_00576: methyl-accepting chemotaxis protein [K03406]
* PputUW4_04549: chemotaxis sensory transducer [K03406]
* PputUW4_00629: methyl-accepting chemotaxis sensory transducer [K03406]
* PputUW4_02226: methyl-accepting chemotaxis sensory transducer [K03406]
* PputUW4_04593: chemotaxis sensory transducer, Pas/Pac sensor [K03406]
* PputUW4_00716: methyl-accepting chemotaxis sensory transducer [K03406]
* PputUW4_01613: methyl-accepting chemotaxis sensory transducer [K03406]
* PputUW4_01615: methyl-accepting chemotaxis protein [K03406]
* PputUW4_04081: chemotaxis sensory transducer [K03406]
* PputUW4_02571: methyl-accepting chemotaxis sensory transducer [K03406]
* PputUW4_04207: chemotaxis sensory transducer [K03406]
* PputUW4_00294: methyl-accepting chemotaxis protein [K03406]
* PputUW4_00300: methyl-accepting chemotaxis protein [K03406]
* PputUW4_00317: methyl-accepting chemotaxis sensory transducer [K03406]
* PputUW4_01899: methyl-accepting chemotaxis protein [K03406]
* PputUW4_02634: methyl-accepting chemotaxis protein [K03406]
* PputUW4_04230: Pas/Pac sensor-containing chemotaxis sensory transducer [K03406]
* PputUW4_01939: chemotaxis sensory transducer [K03406]
* PputUW4_04270: methyl-accepting chemotaxis transducer [K03406]
* PputUW4_00385: methyl-accepting chemotaxis sensory transducer [K03406]
* PputUW4_04319: chemotaxis sensory transducer, Cache sensor [K03406]
* aer (PputUW4_03556): aerotaxis receptor [K03776]
* cheW1 (PputUW4_03849): purine-binding chemotaxis protein CheW1 [K03408]
* cheW2 (PputUW4_03850): CheW domain-containing protein [K03408]
* cheA (PputUW4_03855): chemotaxis sensor histidine kinase CheA [K03407; EC 2.7.13.3]
* cheY2 (PputUW4_03857): chemotaxis protein CheY [K03413]
* PputUW4_02523: CheB methylesterase [K03412; EC 3.1.1.61, 3.5.1.44]
* cheB (PputUW4_03854): chemotaxis-specific methylesterase [K03412; EC 3.1.1.61, 3.5.1.44]
* cheV1 (PputUW4_00847): chemotaxis protein CheV [K03415]
* cheV3 (PputUW4_04139): chemotaxis protein CheV [K03415]
* cheV2 (PputUW4_01469): chemotaxis protein CheV [K03415]
* pilJ (PputUW4_05102): type IV pilus biogenesis protein PilJ [K02660]
* pilI (PputUW4_05103): type IV pilus biogenesis protein PilI [K02659]
* pilL (PputUW4_05101): type IV pili sensor histidine kinase/response regulator [K06596]
* pilG (PputUW4_05105): type IV pilus response regulator PilG [K02657]
* pilH (PputUW4_05104): type IV pilus response regulator PilH [K02658]
* chpC (PputUW4_05100): chemosensory protein ChpC [K06598]
* wspC (PputUW4_01042): chemotaxis protein methyltransferase WspC [K13486]
* wspA (PputUW4_01040): methyl-accepting chemotaxis protein [K13487]
* wspB (PputUW4_01041): chemotaxis signal transduction protein [K13488]
* wspD (PputUW4_01043): chemotaxis signal transduction protein [K13489]
* wspE (PputUW4_01044): Sensor histidine kinase/response regulator [K13490]
* wspF (PputUW4_01045): chemotaxis-specific methylesterase [K13491; EC 3.1.1.61]
* wspR (PputUW4_01046): response regulator WspR [K11444; EC 2.7.7.65]
* cheY1 (PputUW4_02525): chemotaxis protein CheY [K13589]
* PputUW4_03882: sigma-54 dependent transcription regulator [K10941]
* PputUW4_03881: PAS/PAC sensor signal transduction histidine kinase [K10942; EC 2.7.13.3]
* atoC (PputUW4_03880): Fis family two component sigma-54 specific transcriptional regulator [K10943]
* PputUW4_01019: periplasmic sensor signal transduction histidine kinase [K17060; EC 2.7.13.3]
* PputUW4_01018: two component, sigma-54 specific, Fis family transcriptional regulator [K17061]
* PputUW4_01020: ABC transporter-like protein [K10004; EC 7.4.2.1]
* PputUW4_01021: amino acid ABC transporter permease [K10002]
* PputUW4_01022: amino acid ABC transporter permease [K10003]
* PputUW4_01023: extracellular solute-binding protein [K10001]
* ansB (PputUW4_03404): glutaminase-asparaginase [K05597; EC 3.5.1.38]
* PputUW4_04915: cAMP-regulatory protein [K10914]
* crp (PputUW4_00159): cyclic nucleotide-binding protein [K10914]
* PputUW4_04016: cyclic nucleotide-binding protein [K10914]
* PputUW4_00748: integral membrane sensor signal transduction histidine kinase [K15011; EC 2.7.13.3]
* PputUW4_00749: two component Fis family transcriptional regulator [K15012]
* petA (PputUW4_04524): ubiquinol-cytochrome c reductase, iron-sulfur subunit [K00411; EC 7.1.1.8]
* petB (PputUW4_04523): cytochrome b/b6-like protein [K00412]
* petC (PputUW4_04522): ubiquinol--cytochrome C reductase, cytochrome C1 subunit [K00413]
* PputUW4_01878: cytochrome c2 [K08738]
* PputUW4_04365: hypothetical protein [K08738]
* ccoN1 (PputUW4_03558): cytochrome c oxidase cbb3-type, subunit I [K00404; EC 7.1.1.9]
* ccoN2 (PputUW4_03562): cytochrome c oxidase cbb3-type, subunit I [K00404; EC 7.1.1.9]
* ccoO1 (PputUW4_03559): cytochrome c oxidase cbb3-type, subunit II [K00405]
* ccoO2 (PputUW4_03563): cytochrome c oxidase, cbb3-type, subunit II [K00405]
* ccoQ1 (PputUW4_03560): cytochrome-c oxidase, subunit CcoQ [K00407]
* ccoQ2 (PputUW4_03564): cytochrome c oxidase, cbb3-type, CcoQ subunit [K00407]
* ccoP1 (PputUW4_03561): cytochrome c oxidase, cbb3-type subunit III [K00406]
* ccoP2 (PputUW4_03565): cytochrome c oxidase cbb3-type, subunit III [K00406]
* cydA1 (PputUW4_03055): cytochrome bd ubiquinol oxidase, subunit I [K00425; EC 7.1.1.7]
* cydA2 (PputUW4_04711): cytochrome bd ubiquinol oxidase, subunit I [K00425; EC 7.1.1.7]
* cydB1 (PputUW4_03054): cytochrome bd ubiquinol oxidase, subunit II [K00426; EC 7.1.1.7]
* cydB2 (PputUW4_04710): cytochrome bd ubiquinol oxidase, subunit II [K00426; EC 7.1.1.7]
* tolC (PputUW4_00420): outer membrane protein TolC [K12340]
* PputUW4_01983: polysaccharide export protein [K01991]
* PputUW4_03551: polysaccharide export outer membrane protein [K01991]
* PputUW4_03536: protein tyrosine phosphatase [K25307; EC 3.1.3.48]
* PputUW4_04048: protein tyrosine phosphatase [K25307; EC 3.1.3.48]
* PputUW4_03537: tyrosine-protein kinase [K16692; EC 2.7.10.3]
* wecB (PputUW4_01377): UDP-N-acetylglucosamine 2-epimerase [K01791; EC 5.1.3.14]
* PputUW4_02896: ECF subfamily RNA polymerase sigma factor [K23514]
* fecI5 (PputUW4_04994): RNA polymerase sigma factor [K23514]
* fecI2 (PputUW4_03434): ECF subfamily RNA polymerase sigma-24 factor [K23514]
* PputUW4_02897: sigma factor regulatory protein FecR/PupR family [K07165]
* fecR3 (PputUW4_03433): FecR protein [K07165]
* PputUW4_00837: FecR family protein [K07165]
* fecR2 (PputUW4_02455): anti-FecI sigma factor FecR [K07165]
* fecR1 (PputUW4_01600): anti-FecI sigma factor FecR [K07165]
* fecR5 (PputUW4_04995): FecR protein [K07165]
* fecR4 (PputUW4_04266): sigma factor regulatory protein FecR [K07165]
* PputUW4_01445: histidine kinase [K20973; EC 2.7.13.3]
* PputUW4_04098: periplasmic sensor hybrid histidine kinase [K20974; EC 2.7.13.3]
* PputUW4_02954: PAS/PAC sensor hybrid histidine kinase [K20975; EC 2.7.13.3]
* PputUW4_03871: Hpt domain-containing protein [K20976]
* PputUW4_03872: response regulator [K20977]
* PputUW4_03873: anti-sigma-factor antagonist (STAS) [K20978]
* flgM (PputUW4_04141): anti-sigma-28 factor FlgM [K02398]
